One subsystem of Path2Models BMID000000141292, a genome-scale metabolic model of Corynebacterium diphtheriae (strain PW8): 15 reactions and 23 genes.
The model assigns no subsystems; reactions are grouped by the KEGG pathway of their KEGG reaction, so a group may be only a fragment of its pathway. Arrows are two-way because the pipeline did not curate directions.

- H2O + crotonoyl-CoA(4-) <-> (S)-3-hydroxybutanoyl-CoA(4-) in the intracellular. (S)-3-Hydroxybutanoyl-CoA hydro-lyase (EC 4.2.1.-, 4.2.1.116, 4.2.1.17, 4.2.1.55), encoded by CDPW8_0785 or MetaCyc_GHZP_796_MONOMER or MetaCyc_GHZP_869_MONOMER. KEGG R03026.
- 2 H(+) + NADH(2-) + succinate(2-) <-> 4-oxobutanoate + H2O + NAD(+) in the intracellular. Succinate-semialdehyde:NAD+ oxidoreductase (EC 1.2.1.16, 1.2.1.24), encoded by CDPW8_0805 or CDPW8_2311. KEGG R00713.
- H(+) + NADH(2-) + (R)-acetoin <-> (R,R)-butane-2,3-diol + NAD(+) in the intracellular. (R,R)-Butane-2,3-diol:NAD+ oxidoreductase (EC 1.1.1.4), encoded by CDPW8_2105. KEGG R02946.
- H(+) + NADH(2-) + butane-2,3-dione <-> (R)-acetoin + NAD(+) in the intracellular. (R)-Acetoin:NAD+ oxidoreductase (EC 1.1.1.303, 1.1.1.4, 1.1.1.5), encoded by CDPW8_2105. KEGG R02855.
- H(+) + 2-acetyllactate <-> CO(2) + (R)-acetoin in the intracellular. 2-Acetolactate carboxy-lyase (EC 4.1.1.5), encoded by CDPW8_0954 or MetaCyc_GHZP_968_MONOMER. KEGG R02947, R02948.
- H(+) + 2 pyruvate <-> CO(2) + 2-acetyllactate in the intracellular. pyruvate:pyruvate acetaldehydetransferase (decarboxylating) (EC 2.2.1.6, 4.1.3.18), encoded by CDPW8_1074 or CDPW8_1075 or MetaCyc_GHZP_1089_MONOMER or MetaCyc_GHZP_1090_MONOMER. KEGG R00006, R00226.
- H(+) + CO(2) + reduced ferredoxin + acetyl-CoA(4-) <-> CoA + oxidized ferredoxin + pyruvate in the intracellular. pyruvate:ferredoxin 2-oxidoreductase (CoA-acetylating) (EC 1.2.7.-, 1.2.7.1), encoded by CDPW8_0369 or CDPW8_0382 or CDPW8_0645 or CDPW8_1679. KEGG R01196.
- CoA + pyruvate <-> acetyl-CoA(4-) + formate in the intracellular. Acetyl-CoA:formate C-acetyltransferase (EC 1.97.1.4, 2.3.1.54), encoded by CDPW8_0382 or CDPW8_0369 or CDPW8_0645 or CDPW8_1679 or MetaCyc_GHZP_387_MONOMER or MetaCyc_GHZP_388_MONOMER. KEGG R00212.
- H(+) + NADH(2-) + butanal <-> butan-1-ol + NAD(+) in the intracellular. R03544 (EC 1.1.1.-), no gene assigned. KEGG R03544.
- H(+) + butanal + NADPH <-> butan-1-ol + NADP(+) in the intracellular. R03545 (EC 1.1.1.-), no gene assigned. KEGG R03545.
- 2 H(+) + succinate(2-) + NADPH <-> 4-oxobutanoate + H2O + NADP(+) in the intracellular. Succinate-semialdehyde:NADP+ oxidoreductase (EC 1.2.1.16, 1.2.1.79), encoded by CDPW8_0805 or CDPW8_2311 or MetaCyc_GHZP_817_MONOMER. KEGG R00714.
- H(+) + butanoyl-CoA + NADPH <-> butanal + CoA + NADP(+) in the intracellular. butanal:NADP+ oxidoreductase (CoA-acylating) (EC 1.2.1.10, 1.2.1.57), no gene assigned. KEGG R01173.
- 4-oxobutanoate + L-glutamate <-> 4-aminobutanoate + 2-oxoglutarate in the intracellular. 4-aminobutanoate:2-oxoglutarate aminotransferase (EC 2.6.1.19), encoded by MetaCyc_GHZP_1167_MONOMER. KEGG R01648.
- succinate(2-) + Ubiquinone <-> Ubiquinol + fumarate(2-) in the intracellular. Succinate:ubiquinone oxidoreductase (EC 1.3.5.1), encoded by CDPW8_0371 or CDPW8_0372 or CDPW8_0373. KEGG R02164.
- fumarate(2-) <-> maleate(2-) in the intracellular. Maleate cis-trans-isomerase (EC 5.2.1.1), no gene assigned. KEGG R01087.

Genes: CDPW8_0785, MetaCyc_GHZP_796_MONOMER, MetaCyc_GHZP_869_MONOMER, CDPW8_0805, CDPW8_2311, MetaCyc_GHZP_817_MONOMER, CDPW8_1074, CDPW8_1075, MetaCyc_GHZP_1089_MONOMER, MetaCyc_GHZP_1090_MONOMER, CDPW8_0382, CDPW8_0369, CDPW8_0645, CDPW8_1679, MetaCyc_GHZP_387_MONOMER, MetaCyc_GHZP_388_MONOMER, CDPW8_0954, MetaCyc_GHZP_968_MONOMER, CDPW8_2105, CDPW8_0371, CDPW8_0372, CDPW8_0373, MetaCyc_GHZP_1167_MONOMER

Subsystem: Butanoate metabolism